Metabolic pathways - Apium graveolens (celery) (part 1 of 7)
KEGG pathway agrv01100
Organism: Apium graveolens (celery) (Eukaryotes > Plants > Eudicots > Parsley family)
Derived from the reference map by orthology, which does not show that the pathway is active here.
Only part of this genome's gene assignments is listed here.
Class: Pathway map

## beta-Oxidation (module M00087, complete in this genome)
1. Palmitoyl-CoA <=> trans-Hexadec-2-enoyl-CoA. Palmitoyl-CoA + FAD <=> trans-Hexadec-2-enoyl-CoA + FADH2 (R01279, EC 1.3.8.7). Catalysed by acyl-CoA dehydrogenase: 141703133.
2. trans-Hexadec-2-enoyl-CoA <=> (S)-3-Hydroxyhexadecanoyl-CoA. (S)-3-Hydroxyhexadecanoyl-CoA <=> trans-Hexadec-2-enoyl-CoA + H2O (R04738, EC 4.2.1.17). Catalysed by enoyl-CoA hydratase: 141678146.
3. (S)-3-Hydroxyhexadecanoyl-CoA <=> 3-Oxopalmitoyl-CoA. Reaction R04737.
4. 3-Oxopalmitoyl-CoA <=> Tetradecanoyl-CoA + Acetyl-CoA. Tetradecanoyl-CoA + Acetyl-CoA <=> CoA + 3-Oxopalmitoyl-CoA (R03991, EC 2.3.1.16). Catalysed by acetyl-CoA acyltransferase 1: 141672440.
5. Tetradecanoyl-CoA <=> trans-Tetradec-2-enoyl-CoA. Tetradecanoyl-CoA + FAD <=> trans-Tetradec-2-enoyl-CoA + FADH2 (R03990, EC 1.3.8.7). Catalysed by acyl-CoA dehydrogenase: 141703133.
6. trans-Tetradec-2-enoyl-CoA <=> (S)-3-Hydroxytetradecanoyl-CoA. (S)-3-Hydroxytetradecanoyl-CoA <=> trans-Tetradec-2-enoyl-CoA + H2O (R04740, EC 4.2.1.17). Catalysed by enoyl-CoA hydratase: 141678146.
7. (S)-3-Hydroxytetradecanoyl-CoA <=> 3-Oxotetradecanoyl-CoA. Reaction R04739.
8. 3-Oxotetradecanoyl-CoA <=> Lauroyl-CoA + Acetyl-CoA. Lauroyl-CoA + Acetyl-CoA <=> CoA + 3-Oxotetradecanoyl-CoA (R03858, EC 2.3.1.16). Catalysed by acetyl-CoA acyltransferase 1: 141672440.
9. Lauroyl-CoA <=> 2-trans-Dodecenoyl-CoA. Lauroyl-CoA + FAD <=> 2-trans-Dodecenoyl-CoA + FADH2 (R03857, EC 1.3.8.7). Catalysed by acyl-CoA dehydrogenase: 141703133.
10. 2-trans-Dodecenoyl-CoA <=> (S)-3-Hydroxydodecanoyl-CoA. (S)-3-Hydroxydodecanoyl-CoA <=> 2-trans-Dodecenoyl-CoA + H2O (R04170, EC 4.2.1.17). Catalysed by enoyl-CoA hydratase: 141678146.
11. (S)-3-Hydroxydodecanoyl-CoA <=> 3-Oxododecanoyl-CoA. Reaction R04741.
12. 3-Oxododecanoyl-CoA <=> Decanoyl-CoA + Acetyl-CoA. Decanoyl-CoA + Acetyl-CoA <=> CoA + 3-Oxododecanoyl-CoA (R04742, EC 2.3.1.16). Catalysed by acetyl-CoA acyltransferase 1: 141672440.
13. Decanoyl-CoA <=> trans-Dec-2-enoyl-CoA. Decanoyl-CoA + FAD <=> trans-Dec-2-enoyl-CoA + FADH2 (R04754, EC 1.3.8.7). Catalysed by acyl-CoA dehydrogenase: 141703133.
14. trans-Dec-2-enoyl-CoA <=> (S)-Hydroxydecanoyl-CoA. (S)-Hydroxydecanoyl-CoA <=> trans-Dec-2-enoyl-CoA + H2O (R04744, EC 4.2.1.17). Catalysed by enoyl-CoA hydratase: 141678146.
15. (S)-Hydroxydecanoyl-CoA <=> 3-Oxodecanoyl-CoA. Reaction R04743.
16. 3-Oxodecanoyl-CoA <=> Octanoyl-CoA + Acetyl-CoA. Octanoyl-CoA + Acetyl-CoA <=> CoA + 3-Oxodecanoyl-CoA (R03778, EC 2.3.1.16). Catalysed by acetyl-CoA acyltransferase 1: 141672440.
17. Octanoyl-CoA <=> trans-Oct-2-enoyl-CoA. Octanoyl-CoA + FAD <=> trans-Oct-2-enoyl-CoA + FADH2 (R03777, EC 1.3.8.7). Catalysed by acyl-CoA dehydrogenase: 141703133.
18. trans-Oct-2-enoyl-CoA <=> (S)-3-Hydroxyoctanoyl-CoA. (S)-3-Hydroxyoctanoyl-CoA <=> trans-Oct-2-enoyl-CoA + H2O (R04746, EC 4.2.1.17). Catalysed by enoyl-CoA hydratase: 141678146.
19. (S)-3-Hydroxyoctanoyl-CoA <=> 3-Oxooctanoyl-CoA. Reaction R04745.
20. 3-Oxooctanoyl-CoA <=> Hexanoyl-CoA + Acetyl-CoA. Hexanoyl-CoA + Acetyl-CoA <=> CoA + 3-Oxooctanoyl-CoA (R04747, EC 2.3.1.16). Catalysed by acetyl-CoA acyltransferase 1: 141672440.
21. Hexanoyl-CoA <=> trans-Hex-2-enoyl-CoA. Hexanoyl-CoA + FAD <=> trans-Hex-2-enoyl-CoA + FADH2 (R04751, EC 1.3.8.7). Catalysed by acyl-CoA dehydrogenase: 141703133.
22. trans-Hex-2-enoyl-CoA <=> (S)-Hydroxyhexanoyl-CoA. (S)-Hydroxyhexanoyl-CoA <=> trans-Hex-2-enoyl-CoA + H2O (R04749, EC 4.2.1.17). Catalysed by enoyl-CoA hydratase: 141678146.
23. (S)-Hydroxyhexanoyl-CoA <=> 3-Oxohexanoyl-CoA. Reaction R04748.
24. 3-Oxohexanoyl-CoA <=> Butanoyl-CoA + Acetyl-CoA. Acetyl-CoA + Butanoyl-CoA <=> CoA + 3-Oxohexanoyl-CoA (R01177, EC 2.3.1.16). Catalysed by acetyl-CoA acyltransferase 1: 141672440.
25. Butanoyl-CoA <=> Crotonoyl-CoA. Butanoyl-CoA + FAD <=> FADH2 + Crotonoyl-CoA (R01175, EC 1.3.8.7). Catalysed by acyl-CoA dehydrogenase: 141703133.
26. Crotonoyl-CoA <=> (S)-3-Hydroxybutanoyl-CoA. (S)-3-Hydroxybutanoyl-CoA <=> Crotonoyl-CoA + H2O (R03026, EC 4.2.1.17). Catalysed by enoyl-CoA hydratase: 141678146.
27. (S)-3-Hydroxybutanoyl-CoA <=> Acetoacetyl-CoA. Reaction R01975.
28. Acetoacetyl-CoA <=> Acetyl-CoA. 2 Acetyl-CoA <=> CoA + Acetoacetyl-CoA (R00238, EC 2.3.1.16). Catalysed by acetyl-CoA acyltransferase 1: 141672440.

## Phytosterol biosynthesis, squalene 2,3-epoxide => campesterol/sitosterol (module M00917, complete in this genome)
1. (S)-2,3-Epoxysqualene <=> Cycloartenol. Reaction R03200.
2. Cycloartenol <=> 24-Methylidenecycloartanol. Cycloartenol + S-Adenosyl-L-methionine <=> 24-Methylidenecycloartanol + S-Adenosyl-L-homocysteine (R07481, EC 2.1.1.41). Catalysed by sterol 24-C-methyltransferase: 141671970.
3. 24-Methylidenecycloartanol <=> 3beta-Hydroxy-4beta,14alpha-dimethyl-9beta,19-cyclo-5alpha-ergost-24(24(1))-en-4alpha-carboxylate. Reaction R12377.
4. 3beta-Hydroxy-4beta,14alpha-dimethyl-9beta,19-cyclo-5alpha-ergost-24(24(1))-en-4alpha-carboxylate <=> Cycloeucalenone. 3beta-Hydroxy-4beta,14alpha-dimethyl-9beta,19-cyclo-5alpha-ergost-24(24(1))-en-4alpha-carboxylate + NAD+ <=> Cycloeucalenone + NADH + CO2 + H+ (R12371, EC 1.1.1.418). Catalysed by plant 3beta-hydroxysteroid-4alpha-carboxylate 3-dehydrogenase: 141678315.
5. Cycloeucalenone <=> Cycloeucalenol. Reaction R12399.
6. Cycloeucalenol <=> Obtusifoliol. Reaction R03775.
7. Obtusifoliol <=> 4alpha-Methyl-5alpha-ergosta-8,14,24(28)-trien-3beta-ol. Obtusifoliol + 3 [Reduced NADPH---hemoprotein reductase] + 3 Oxygen <=> 4alpha-Methyl-5alpha-ergosta-8,14,24(28)-trien-3beta-ol + Formate + 3 [Oxidized NADPH---hemoprotein reductase] + 4 H2O (R05731, EC 1.14.14.154). Catalysed by sterol 14alpha-demethylase: 141666726.
8. 4alpha-Methyl-5alpha-ergosta-8,14,24(28)-trien-3beta-ol <=> 4alpha-Methylfecosterol. 4alpha-Methyl-5alpha-ergosta-8,14,24(28)-trien-3beta-ol + NADPH + H+ <=> 4alpha-Methylfecosterol + NADP+ (R07483, EC 1.3.1.70). Catalysed by Delta14-sterol reductase: 141713511.
9. 4alpha-Methylfecosterol <=> 24-Methylenelophenol (R07484, EC 5.3.3.5). Catalysed by cholestenol Delta-isomerase: 141707080.
10. 24-Methylenelophenol <=> 24-Ethylidenelophenol. Reaction R05776.
11. 24-Ethylidenelophenol <=> 4alpha-Carboxy-stigmasta-7,24(24(1))-dien-3beta-ol. 24-Ethylidenelophenol + 6 Ferrocytochrome b5 + 3 Oxygen + 6 H+ <=> 4alpha-Carboxy-stigmasta-7,24(24(1))-dien-3beta-ol + 6 Ferricytochrome b5 + 4 H2O (R12379, EC 1.14.18.11). Catalysed by plant 4alpha-monomethylsterol monooxygenase: 141698391.
12. 4alpha-Carboxy-stigmasta-7,24(24(1))-dien-3beta-ol <=> Avenastenone. 4alpha-Carboxy-stigmasta-7,24(24(1))-dien-3beta-ol + NAD+ <=> Avenastenone + NADH + CO2 + H+ (R12376, EC 1.1.1.418). Catalysed by plant 3beta-hydroxysteroid-4alpha-carboxylate 3-dehydrogenase: 141678315.
13. Avenastenone <=> Delta7-Avenasterol. Reaction R12401.
14. Delta7-Avenasterol <=> 5-Dehydroavenasterol. Delta7-Avenasterol + 2 Ferrocytochrome b5 + Oxygen + 2 H+ <=> 5-Dehydroavenasterol + 2 Ferricytochrome b5 + 2 H2O (R07486, EC 1.14.19.20). Catalysed by Delta7-sterol 5-desaturase: 141723462.
15. 5-Dehydroavenasterol <=> Isofucosterol (R07487, EC 1.3.1.21). Catalysed by 7-dehydrocholesterol reductase: 141672034.
16. Isofucosterol <=> beta-Sitosterol. Isofucosterol + NADPH + H+ <=> beta-Sitosterol + NADP+ (R07488, EC 1.3.1.-). Catalysed by Delta24-sterol reductase: 141679294.
17. From the product of step 9: 24-Methylenelophenol <=> 3beta-Hydroxyergosta-7,24(24(1))-dien-4alpha-carboxylate. 24-Methylenelophenol + 6 Ferrocytochrome b5 + 3 Oxygen + 6 H+ <=> 3beta-Hydroxyergosta-7,24(24(1))-dien-4alpha-carboxylate + 6 Ferricytochrome b5 + 4 H2O (R12378, EC 1.14.18.11). Catalysed by plant 4alpha-monomethylsterol monooxygenase: 141698391.
18. 3beta-Hydroxyergosta-7,24(24(1))-dien-4alpha-carboxylate <=> Episterone. 3beta-Hydroxyergosta-7,24(24(1))-dien-4alpha-carboxylate + NAD+ <=> Episterone + NADH + CO2 + H+ (R12375, EC 1.1.1.418). Catalysed by plant 3beta-hydroxysteroid-4alpha-carboxylate 3-dehydrogenase: 141678315.
19. Episterone <=> Episterol. Reaction R12400.
20. Episterol <=> 5-Dehydroepisterol. Episterol + 2 Ferrocytochrome b5 + Oxygen + 2 H+ <=> 5-Dehydroepisterol + 2 Ferricytochrome b5 + 2 H2O (R07491, EC 1.14.19.20). Catalysed by Delta7-sterol 5-desaturase: 141723462.
21. 5-Dehydroepisterol <=> 24-Methylenecholesterol (R07492, EC 1.3.1.21). Catalysed by 7-dehydrocholesterol reductase: 141672034.
22. 24-Methylenecholesterol <=> Campesterol. 24-Methylenecholesterol + NADPH + H+ <=> Campesterol + NADP+ (R07493, EC 1.3.1.-). Catalysed by Delta24-sterol reductase: 141679294.

## Fatty acid biosynthesis, elongation (module M00083, complete in this genome)
1. Acetyl-[acyl-carrier protein] + Malonyl-[acyl-carrier protein] <=> Acetoacetyl-[acp]. Acetyl-[acyl-carrier protein] + Malonyl-[acyl-carrier protein] <=> Acetoacetyl-[acp] + CO2 + Acyl-carrier protein (R04355, EC 2.3.1.179). Catalysed by 3-oxoacyl-[acyl-carrier-protein] synthase II: 141675311, 141678230, 141706660, 141724506.
2. Acetoacetyl-[acp] <=> (3R)-3-Hydroxybutanoyl-[acyl-carrier protein]. Reaction R04533.
3. (3R)-3-Hydroxybutanoyl-[acyl-carrier protein] <=> But-2-enoyl-[acyl-carrier protein]. Reaction R04428.
4. But-2-enoyl-[acyl-carrier protein] <=> Butyryl-[acp]. Butyryl-[acp] + NADP+ <=> But-2-enoyl-[acyl-carrier protein] + NADPH + H+ (R04430, EC 1.3.1.-). Catalysed by mitochondrial enoyl-[acyl-carrier protein] reductase / trans-2-enoyl-CoA reductase: 141697531, 141698184.
5. Butyryl-[acp] + Malonyl-[acyl-carrier protein] <=> 3-Oxohexanoyl-[acp]. Butyryl-[acp] + Malonyl-[acyl-carrier protein] <=> 3-Oxohexanoyl-[acp] + CO2 + Acyl-carrier protein (R04952, EC 2.3.1.179). Catalysed by 3-oxoacyl-[acyl-carrier-protein] synthase II: 141675311, 141678230, 141706660, 141724506.
6. 3-Oxohexanoyl-[acp] <=> (3R)-3-Hydroxyhexanoyl-[acyl-carrier protein]. Reaction R04953.
7. (3R)-3-Hydroxyhexanoyl-[acyl-carrier protein] <=> trans-Hex-2-enoyl-[acp]. Reaction R04954.
8. trans-Hex-2-enoyl-[acp] <=> Hexanoyl-[acp]. Hexanoyl-[acp] + NADP+ <=> trans-Hex-2-enoyl-[acp] + NADPH + H+ (R04956, EC 1.3.1.-). Catalysed by mitochondrial enoyl-[acyl-carrier protein] reductase / trans-2-enoyl-CoA reductase: 141697531, 141698184.
9. Hexanoyl-[acp] + Malonyl-[acyl-carrier protein] <=> 3-Oxooctanoyl-[acp]. Hexanoyl-[acp] + Malonyl-[acyl-carrier protein] <=> 3-Oxooctanoyl-[acp] + CO2 + Acyl-carrier protein (R04957, EC 2.3.1.179). Catalysed by 3-oxoacyl-[acyl-carrier-protein] synthase II: 141675311, 141678230, 141706660, 141724506.
10. 3-Oxooctanoyl-[acp] <=> (3R)-3-Hydroxyoctanoyl-[acyl-carrier protein]. Reaction R04536.
11. (3R)-3-Hydroxyoctanoyl-[acyl-carrier protein] <=> trans-Oct-2-enoyl-[acp]. Reaction R04537.
12. trans-Oct-2-enoyl-[acp] <=> Octanoyl-[acp]. Octanoyl-[acp] + NADP+ <=> trans-Oct-2-enoyl-[acp] + NADPH + H+ (R04959, EC 1.3.1.-). Catalysed by mitochondrial enoyl-[acyl-carrier protein] reductase / trans-2-enoyl-CoA reductase: 141697531, 141698184.
13. Octanoyl-[acp] + Malonyl-[acyl-carrier protein] <=> 3-Oxodecanoyl-[acp]. Octanoyl-[acp] + Malonyl-[acyl-carrier protein] <=> 3-Oxodecanoyl-[acp] + CO2 + Acyl-carrier protein (R04960, EC 2.3.1.179). Catalysed by 3-oxoacyl-[acyl-carrier-protein] synthase II: 141675311, 141678230, 141706660, 141724506.
14. 3-Oxodecanoyl-[acp] <=> (3R)-3-Hydroxydecanoyl-[acyl-carrier protein]. Reaction R04534.
15. (3R)-3-Hydroxydecanoyl-[acyl-carrier protein] <=> trans-Dec-2-enoyl-[acp]. Reaction R04535.
16. trans-Dec-2-enoyl-[acp] <=> Decanoyl-[acp]. Decanoyl-[acp] + NADP+ <=> trans-Dec-2-enoyl-[acp] + NADPH + H+ (R04962, EC 1.3.1.-). Catalysed by mitochondrial enoyl-[acyl-carrier protein] reductase / trans-2-enoyl-CoA reductase: 141697531, 141698184.
17. Decanoyl-[acp] + Malonyl-[acyl-carrier protein] <=> 3-Oxododecanoyl-[acp]. Decanoyl-[acp] + Malonyl-[acyl-carrier protein] <=> 3-Oxododecanoyl-[acp] + CO2 + Acyl-carrier protein (R04963, EC 2.3.1.179). Catalysed by 3-oxoacyl-[acyl-carrier-protein] synthase II: 141675311, 141678230, 141706660, 141724506.
18. 3-Oxododecanoyl-[acp] <=> (3R)-3-Hydroxydodecanoyl-[acyl-carrier protein]. Reaction R04964.
19. (3R)-3-Hydroxydodecanoyl-[acyl-carrier protein] <=> trans-Dodec-2-enoyl-[acp]. Reaction R04965.
20. trans-Dodec-2-enoyl-[acp] <=> Dodecanoyl-[acyl-carrier protein]. Dodecanoyl-[acyl-carrier protein] + NADP+ <=> trans-Dodec-2-enoyl-[acp] + NADPH + H+ (R04725, EC 1.3.1.-). Catalysed by mitochondrial enoyl-[acyl-carrier protein] reductase / trans-2-enoyl-CoA reductase: 141697531, 141698184.
21. Dodecanoyl-[acyl-carrier protein] + Malonyl-[acyl-carrier protein] <=> 3-Oxotetradecanoyl-[acp]. Dodecanoyl-[acyl-carrier protein] + Malonyl-[acyl-carrier protein] <=> 3-Oxotetradecanoyl-[acp] + CO2 + Acyl-carrier protein (R04726, EC 2.3.1.179). Catalysed by 3-oxoacyl-[acyl-carrier-protein] synthase II: 141675311, 141678230, 141706660, 141724506.
22. 3-Oxotetradecanoyl-[acp] <=> (3R)-3-Hydroxytetradecanoyl-[acyl-carrier protein]. Reaction R04566.
23. (3R)-3-Hydroxytetradecanoyl-[acyl-carrier protein] <=> trans-Tetradec-2-enoyl-[acp]. Reaction R04568.
24. trans-Tetradec-2-enoyl-[acp] <=> Tetradecanoyl-[acp]. Tetradecanoyl-[acp] + NADP+ <=> trans-Tetradec-2-enoyl-[acp] + NADPH + H+ (R04967, EC 1.3.1.-). Catalysed by mitochondrial enoyl-[acyl-carrier protein] reductase / trans-2-enoyl-CoA reductase: 141697531, 141698184.
25. Tetradecanoyl-[acp] + Malonyl-[acyl-carrier protein] <=> 3-Oxohexadecanoyl-[acp]. Tetradecanoyl-[acp] + Malonyl-[acyl-carrier protein] <=> 3-Oxohexadecanoyl-[acp] + CO2 + Acyl-carrier protein (R04968, EC 2.3.1.179). Catalysed by 3-oxoacyl-[acyl-carrier-protein] synthase II: 141675311, 141678230, 141706660, 141724506.
26. 3-Oxohexadecanoyl-[acp] <=> (3R)-3-Hydroxypalmitoyl-[acyl-carrier protein]. Reaction R04543.
27. (3R)-3-Hydroxypalmitoyl-[acyl-carrier protein] <=> trans-Hexadec-2-enoyl-[acp]. Reaction R04544.
28. trans-Hexadec-2-enoyl-[acp] <=> Hexadecanoyl-[acp]. Hexadecanoyl-[acp] + NADP+ <=> trans-Hexadec-2-enoyl-[acp] + NADPH + H+ (R04970, EC 1.3.1.-). Catalysed by mitochondrial enoyl-[acyl-carrier protein] reductase / trans-2-enoyl-CoA reductase: 141697531, 141698184.

## N-glycan precursor biosynthesis (module M00055, complete in this genome)
1. Dolichyl phosphate <=> N-Acetyl-D-glucosaminyldiphosphodolichol. Reaction R05969.
2. N-Acetyl-D-glucosaminyldiphosphodolichol <=> N,N'-Chitobiosyldiphosphodolichol. UDP-N-acetyl-D-glucosamine + N-Acetyl-D-glucosaminyldiphosphodolichol <=> UDP + N,N'-Chitobiosyldiphosphodolichol (R05970, EC 2.4.1.141). Catalysed by beta-1,4-N-acetylglucosaminyltransferase: 141668708.
3. N,N'-Chitobiosyldiphosphodolichol <=> (GlcNAc)2 (Man)1 (PP-Dol)1. GDP-D-mannose + N,N'-Chitobiosyldiphosphodolichol <=> GDP + G00003 (R05972, EC 2.4.1.142). Catalysed by beta-1,4-mannosyltransferase: 141659276, 141713388.
4. (GlcNAc)2 (Man)1 (PP-Dol)1 <=> (GlcNAc)2 (Man)2 (PP-Dol)1. GDP-D-mannose + G00003 <=> GDP + G00004 (R05973, EC 2.4.1.132). Catalysed by alpha-1,3/alpha-1,6-mannosyltransferase: 141674120, 141711670.
5. (GlcNAc)2 (Man)2 (PP-Dol)1 <=> (GlcNAc)2 (Man)3 (PP-Dol)1. GDP-D-mannose + G00004 <=> GDP + G00005 (R06238, EC 2.4.1.257). Catalysed by alpha-1,3/alpha-1,6-mannosyltransferase: 141674120, 141711670.
6. (GlcNAc)2 (Man)3 (PP-Dol)1 <=> (GlcNAc)2 (Man)4 (PP-Dol)1. Reaction R06127.
7. (GlcNAc)2 (Man)4 (PP-Dol)1 <=> (GlcNAc)2 (Man)5 (PP-Dol)1. Reaction R06128.
8. (GlcNAc)2 (Man)5 (PP-Dol)1 <=> (GlcNAc)2 (Man)6 (PP-Dol)1. Dolichyl phosphate D-mannose + G00006 <=> Dolichyl phosphate + G10595 (R06258, EC 2.4.1.258). Catalysed by alpha-1,3-mannosyltransferase: 141683874.
9. (GlcNAc)2 (Man)6 (PP-Dol)1 <=> (GlcNAc)2 (Man)7 (PP-Dol)1. Dolichyl phosphate D-mannose + G10595 <=> Dolichyl phosphate + G10596 (R06259, EC 2.4.1.259). Catalysed by alpha-1,2-mannosyltransferase: 141711655.
10. (GlcNAc)2 (Man)7 (PP-Dol)1 <=> (GlcNAc)2 (Man)8 (PP-Dol)1. Reaction R06260.
11. (GlcNAc)2 (Man)8 (PP-Dol)1 <=> (GlcNAc)2 (Man)9 (PP-Dol)1. Dolichyl phosphate D-mannose + G10597 <=> Dolichyl phosphate + G00007 (R06261, EC 2.4.1.261). Catalysed by alpha-1,2-mannosyltransferase: 141711655.
12. From the substrate of step 1: Dolichyl phosphate <=> Dolichyl beta-D-glucosyl phosphate. UDP-glucose + Dolichyl phosphate <=> UDP + Dolichyl beta-D-glucosyl phosphate (R01005, EC 2.4.1.117). Catalysed by dolichyl-phosphate beta-glucosyltransferase: 141689217.
13. Dolichyl beta-D-glucosyl phosphate + (GlcNAc)2 (Man)9 (PP-Dol)1 <=> (Glc)1 (GlcNAc)2 (Man)9 (PP-Dol)1. Dolichyl D-glucosyl phosphate + G00007 <=> Dolichyl phosphate + G10598 (R06262, EC 2.4.1.267). Catalysed by alpha-1,3-glucosyltransferase: 141723484.
14. (Glc)1 (GlcNAc)2 (Man)9 (PP-Dol)1 <=> (Glc)2 (GlcNAc)2 (Man)9 (PP-Dol)1. Dolichyl D-glucosyl phosphate + G10598 <=> Dolichyl phosphate + G10599 (R06263, EC 2.4.1.265). Catalysed by alpha-1,3-glucosyltransferase: 141724250.
15. (Glc)2 (GlcNAc)2 (Man)9 (PP-Dol)1 <=> (Glc)3 (GlcNAc)2 (Man)9 (PP-Dol)1. Dolichyl D-glucosyl phosphate + G10599 <=> Dolichyl phosphate + G00008 (R06264, EC 2.4.1.256). Catalysed by alpha-1,2-glucosyltransferase: 141713670.

## Valine/isoleucine biosynthesis, pyruvate => valine / 2-oxobutanoate => isoleucine (module M00019, complete in this genome)
1. Pyruvate <=> (S)-2-Acetolactate. (S)-2-Acetolactate + CO2 <=> 2 Pyruvate (R00226, EC 2.2.1.6). Catalysed by acetolactate synthase I/III small subunit: 141686017.
2. (S)-2-Acetolactate <=> 3-Hydroxy-3-methyl-2-oxobutanoic acid (R05071, EC 1.1.1.86). Catalysed by ketol-acid reductoisomerase: 141711589.
3. 3-Hydroxy-3-methyl-2-oxobutanoic acid => (R)-2,3-Dihydroxy-3-methylbutanoate. (R)-2,3-Dihydroxy-3-methylbutanoate + NADP+ <=> 3-Hydroxy-3-methyl-2-oxobutanoic acid + NADPH + H+ (R04440, EC 1.1.1.86). Catalysed by ketol-acid reductoisomerase: 141711589.
- Alternative to steps 2-3: (S)-2-Acetolactate => (R)-2,3-Dihydroxy-3-methylbutanoate. (R)-2,3-Dihydroxy-3-methylbutanoate + NADP+ <=> (S)-2-Acetolactate + NADPH + H+ (R04439, EC 1.1.1.86). Catalysed by ketol-acid reductoisomerase: 141711589.
4. (R)-2,3-Dihydroxy-3-methylbutanoate <=> 3-Methyl-2-oxobutanoic acid. (R)-2,3-Dihydroxy-3-methylbutanoate <=> 3-Methyl-2-oxobutanoic acid + H2O (R04441, EC 4.2.1.9). Catalysed by dihydroxy-acid dehydratase: 141724169.
5. 3-Methyl-2-oxobutanoic acid <=> L-Valine. Reaction R01214.
6. New starting compound: 2-Oxobutanoate <=> (S)-2-Aceto-2-hydroxybutanoate. Pyruvate + 2-Oxobutanoate <=> (S)-2-Aceto-2-hydroxybutanoate + CO2 (R08648, EC 2.2.1.6). Catalysed by acetolactate synthase I/III small subunit: 141686017.
7. (S)-2-Aceto-2-hydroxybutanoate <=> (R)-3-Hydroxy-3-methyl-2-oxopentanoate (R05069, EC 1.1.1.86). Catalysed by ketol-acid reductoisomerase: 141711589.
8. (R)-3-Hydroxy-3-methyl-2-oxopentanoate => (R)-2,3-Dihydroxy-3-methylpentanoate. (R)-2,3-Dihydroxy-3-methylpentanoate + NADP+ <=> (R)-3-Hydroxy-3-methyl-2-oxopentanoate + NADPH + H+ (R05068, EC 1.1.1.86). Catalysed by ketol-acid reductoisomerase: 141711589.
9. (R)-2,3-Dihydroxy-3-methylpentanoate <=> (S)-3-Methyl-2-oxopentanoic acid. (R)-2,3-Dihydroxy-3-methylpentanoate <=> (S)-3-Methyl-2-oxopentanoic acid + H2O (R05070, EC 4.2.1.9). Catalysed by dihydroxy-acid dehydratase: 141724169.
10. (S)-3-Methyl-2-oxopentanoic acid <=> L-Isoleucine. Reaction R02199.

## Phylloquinone biosynthesis, chorismate (+ phytyl-PP) => phylloquinol (module M00932, complete in this genome)
1. Chorismate <=> Isochorismate (R01717, EC 5.4.4.2). Catalysed by menaquinone-specific isochorismate synthase: 141675971; isochorismate synthase / 2-succinyl-5-enolpyruvyl-6-hydroxy-3-cyclohexene-1-carboxylate synthase / 2-succinyl-6-hydroxy-2,4-cyclohexadiene-1-carboxylate synthase / o-succinylbenzoate synthase: 141725006.
2. Isochorismate <=> 2-Succinyl-5-enolpyruvyl-6-hydroxy-3-cyclohexene-1-carboxylate. Isochorismate + 2-Oxoglutarate <=> 2-Succinyl-5-enolpyruvyl-6-hydroxy-3-cyclohexene-1-carboxylate + CO2 (R08165, EC 2.2.1.9). Catalysed by isochorismate synthase / 2-succinyl-5-enolpyruvyl-6-hydroxy-3-cyclohexene-1-carboxylate synthase / 2-succinyl-6-hydroxy-2,4-cyclohexadiene-1-carboxylate synthase / o-succinylbenzoate synthase: 141725006.
3. 2-Succinyl-5-enolpyruvyl-6-hydroxy-3-cyclohexene-1-carboxylate <=> (1R,6R)-6-Hydroxy-2-succinylcyclohexa-2,4-diene-1-carboxylate. 2-Succinyl-5-enolpyruvyl-6-hydroxy-3-cyclohexene-1-carboxylate <=> (1R,6R)-6-Hydroxy-2-succinylcyclohexa-2,4-diene-1-carboxylate + Pyruvate (R08166, EC 4.2.99.20). Catalysed by isochorismate synthase / 2-succinyl-5-enolpyruvyl-6-hydroxy-3-cyclohexene-1-carboxylate synthase / 2-succinyl-6-hydroxy-2,4-cyclohexadiene-1-carboxylate synthase / o-succinylbenzoate synthase: 141725006.
4. (1R,6R)-6-Hydroxy-2-succinylcyclohexa-2,4-diene-1-carboxylate <=> 2-Succinylbenzoate. 2-Succinylbenzoate + H2O <=> (1R,6R)-6-Hydroxy-2-succinylcyclohexa-2,4-diene-1-carboxylate (R04031, EC 4.2.1.113). Catalysed by isochorismate synthase / 2-succinyl-5-enolpyruvyl-6-hydroxy-3-cyclohexene-1-carboxylate synthase / 2-succinyl-6-hydroxy-2,4-cyclohexadiene-1-carboxylate synthase / o-succinylbenzoate synthase: 141725006.
5. 2-Succinylbenzoate <=> 2-Succinylbenzoyl-CoA. ATP + 2-Succinylbenzoate + CoA <=> AMP + Diphosphate + 2-Succinylbenzoyl-CoA (R04030, EC 6.2.1.26). Catalysed by o-succinylbenzoate---CoA ligase: 141671490.
6. 2-Succinylbenzoyl-CoA <=> 1,4-Dihydroxy-2-naphthoyl-CoA. 2-Succinylbenzoyl-CoA <=> 1,4-Dihydroxy-2-naphthoyl-CoA + H2O (R07263, EC 4.1.3.36). Catalysed by naphthoate synthase: 141725113.
7. 1,4-Dihydroxy-2-naphthoyl-CoA <=> 1,4-Dihydroxy-2-naphthoate. Reaction R07262.
8. 1,4-Dihydroxy-2-naphthoate <=> 2-Carboxy-1,4-naphthoquinone. Reaction R12254.
9. 2-Carboxy-1,4-naphthoquinone + Phytyl diphosphate <=> 2-Phytyl-1,4-naphthoquinone. Phytyl diphosphate + 2-Carboxy-1,4-naphthoquinone <=> 2-Phytyl-1,4-naphthoquinone + Diphosphate + CO2 (R12255, EC 2.5.1.130). Catalysed by 2-carboxy-1,4-naphthoquinone phytyltransferase: 141671776.
10. 2-Phytyl-1,4-naphthoquinone <=> Demethylphylloquinol. 2-Phytyl-1,4-naphthoquinone + NADPH + H+ <=> Demethylphylloquinol + NADP+ (R11061, EC 1.6.5.12). Catalysed by demethylphylloquinone reductase: 141711680.
11. Demethylphylloquinol <=> Phylloquinol. Demethylphylloquinol + S-Adenosyl-L-methionine <=> Phylloquinol + S-Adenosyl-L-homocysteine (R04994, EC 2.1.1.329). Catalysed by demethylphylloquinol methyltransferase: 141725124.

## Lysine biosynthesis, DAP aminotransferase pathway, aspartate => lysine (module M00527, complete in this genome)
1. L-Aspartate <=> 4-Phospho-L-aspartate. ATP + L-Aspartate <=> ADP + 4-Phospho-L-aspartate (R00480, EC 2.7.2.4). Catalysed by aspartate kinase: 141712964; bifunctional aspartokinase / homoserine dehydrogenase 1: 141671052.
2. 4-Phospho-L-aspartate <=> L-Aspartate 4-semialdehyde. L-Aspartate 4-semialdehyde + Orthophosphate + NADP+ <=> 4-Phospho-L-aspartate + NADPH + H+ (R02291, EC 1.2.1.11). Catalysed by aspartate-semialdehyde dehydrogenase: 141684711.
3. L-Aspartate 4-semialdehyde <=> (2S,4S)-4-Hydroxy-2,3,4,5-tetrahydrodipicolinate. Reaction R10147.
4. (2S,4S)-4-Hydroxy-2,3,4,5-tetrahydrodipicolinate <=> 2,3,4,5-Tetrahydrodipicolinate. 2,3,4,5-Tetrahydrodipicolinate + NAD+ + H2O <=> (2S,4S)-4-Hydroxy-2,3,4,5-tetrahydrodipicolinate + NADH + H+ (R04198, EC 1.17.1.8). Catalysed by 4-hydroxy-tetrahydrodipicolinate reductase: 141686942. Alternatively: 2,3,4,5-Tetrahydrodipicolinate + NADP+ + H2O <=> (2S,4S)-4-Hydroxy-2,3,4,5-tetrahydrodipicolinate + NADPH + H+ (R04199, EC 1.17.1.8). Catalysed by 4-hydroxy-tetrahydrodipicolinate reductase: 141686942.
5. 2,3,4,5-Tetrahydrodipicolinate <=> LL-2,6-Diaminoheptanedioate. Reaction R07613.
6. LL-2,6-Diaminoheptanedioate <=> meso-2,6-Diaminoheptanedioate (R02735, EC 5.1.1.7). Catalysed by diaminopimelate epimerase: 141720612.
7. meso-2,6-Diaminoheptanedioate <=> L-Lysine. meso-2,6-Diaminoheptanedioate <=> L-Lysine + CO2 (R00451, EC 4.1.1.20). Catalysed by diaminopimelate decarboxylase: 141708085.

## Pyrimidine degradation, uracil => beta-alanine, thymine => 3-aminoisobutanoate (module M00046, complete in this genome)
1. Uracil <=> 5,6-Dihydrouracil. 5,6-Dihydrouracil + NADP+ <=> Uracil + NADPH + H+ (R00978, EC 1.3.1.2). Catalysed by dihydropyrimidine dehydrogenase (NADP+): 141672888.
2. 5,6-Dihydrouracil <=> 3-Ureidopropionate. 5,6-Dihydrouracil + H2O <=> 3-Ureidopropionate (R02269, EC 3.5.2.2). Catalysed by dihydropyrimidinase: 141659495.
3. 3-Ureidopropionate <=> beta-Alanine. 3-Ureidopropionate + H2O <=> beta-Alanine + CO2 + Ammonia (R00905, EC 3.5.1.6). Catalysed by beta-ureidopropionase: 141683149.
4. New starting compound: Thymine <=> (R)-5,6-Dihydrothymine. (R)-5,6-Dihydrothymine + NADP+ <=> Thymine + NADPH + H+ (R01415, EC 1.3.1.2). Catalysed by dihydropyrimidine dehydrogenase (NADP+): 141672888.
5. (R)-5,6-Dihydrothymine <=> (R)-3-Ureidoisobutyrate. (R)-5,6-Dihydrothymine + H2O <=> (R)-3-Ureidoisobutyrate (R03055, EC 3.5.2.2). Catalysed by dihydropyrimidinase: 141659495.
6. (R)-3-Ureidoisobutyrate <=> (R)-3-Amino-2-methylpropanoate. (R)-3-Ureidoisobutyrate + H2O <=> (R)-3-Amino-2-methylpropanoate + CO2 + Ammonia (R04666, EC 3.5.1.6). Catalysed by beta-ureidopropionase: 141683149.

## De novo purine biosynthesis, PRPP + glutamine => IMP (module M00048, complete in this genome)
1. 5-Phospho-alpha-D-ribose 1-diphosphate + L-Glutamine <=> 5-Phosphoribosylamine. Reaction R01072.
2. 5-Phosphoribosylamine <=> 5'-Phosphoribosylglycinamide. Reaction R04144.
3. 5'-Phosphoribosylglycinamide <=> 5'-Phosphoribosyl-N-formylglycinamide. 10-Formyltetrahydrofolate + 5'-Phosphoribosylglycinamide <=> Tetrahydrofolate + 5'-Phosphoribosyl-N-formylglycinamide (R04325, EC 2.1.2.2). Catalysed by phosphoribosylglycinamide formyltransferase: 141676469.
4. 5'-Phosphoribosyl-N-formylglycinamide <=> 2-(Formamido)-N1-(5'-phosphoribosyl)acetamidine. ATP + 5'-Phosphoribosyl-N-formylglycinamide + L-Glutamine + H2O <=> ADP + Orthophosphate + 2-(Formamido)-N1-(5'-phosphoribosyl)acetamidine + L-Glutamate (R04463, EC 6.3.5.3). Catalysed by phosphoribosylformylglycinamidine synthase: 141691190.
5. 2-(Formamido)-N1-(5'-phosphoribosyl)acetamidine <=> Aminoimidazole ribotide. Reaction R04208.
6. Aminoimidazole ribotide <=> 5-Carboxyamino-1-(5-phospho-D-ribosyl)imidazole. Reaction R07404.
7. 5-Carboxyamino-1-(5-phospho-D-ribosyl)imidazole <=> 1-(5-Phospho-D-ribosyl)-5-amino-4-imidazolecarboxylate. Reaction R07405.
8. 1-(5-Phospho-D-ribosyl)-5-amino-4-imidazolecarboxylate <=> 1-(5'-Phosphoribosyl)-5-amino-4-(N-succinocarboxamide)-imidazole. ATP + 1-(5-Phospho-D-ribosyl)-5-amino-4-imidazolecarboxylate + L-Aspartate <=> ADP + Orthophosphate + 1-(5'-Phosphoribosyl)-5-amino-4-(N-succinocarboxamide)-imidazole (R04591, EC 6.3.2.6). Catalysed by phosphoribosylaminoimidazole-succinocarboxamide synthase: 141711353.
9. 1-(5'-Phosphoribosyl)-5-amino-4-(N-succinocarboxamide)-imidazole <=> 1-(5'-Phosphoribosyl)-5-amino-4-imidazolecarboxamide. 1-(5'-Phosphoribosyl)-5-amino-4-(N-succinocarboxamide)-imidazole <=> Fumarate + 1-(5'-Phosphoribosyl)-5-amino-4-imidazolecarboxamide (R04559, EC 4.3.2.2). Catalysed by adenylosuccinate lyase: 141692318.
10. 1-(5'-Phosphoribosyl)-5-amino-4-imidazolecarboxamide <=> 1-(5'-Phosphoribosyl)-5-formamido-4-imidazolecarboxamide. 10-Formyltetrahydrofolate + 1-(5'-Phosphoribosyl)-5-amino-4-imidazolecarboxamide <=> Tetrahydrofolate + 1-(5'-Phosphoribosyl)-5-formamido-4-imidazolecarboxamide (R04560, EC 2.1.2.3). Catalysed by phosphoribosylaminoimidazolecarboxamide formyltransferase / IMP cyclohydrolase: 141684198.
11. 1-(5'-Phosphoribosyl)-5-formamido-4-imidazolecarboxamide <=> IMP. IMP + H2O <=> 1-(5'-Phosphoribosyl)-5-formamido-4-imidazolecarboxamide (R01127, EC 3.5.4.10). Catalysed by phosphoribosylaminoimidazolecarboxamide formyltransferase / IMP cyclohydrolase: 141684198.

## Leucine degradation, leucine => acetoacetate + acetyl-CoA (module M00036, complete in this genome)
1. L-Leucine <=> 4-Methyl-2-oxopentanoate. Reaction R01090.
2. 4-Methyl-2-oxopentanoate + Enzyme N6-(lipoyl)lysine => [Dihydrolipoyllysine-residue (2-methylpropanoyl)transferase] S-(3-methylbutanoyl)dihydrolipoyllysine. 4-Methyl-2-oxopentanoate + Thiamin diphosphate <=> 3-Methyl-1-hydroxybutyl-ThPP + CO2 (R07601, EC 1.2.4.4). Catalysed by 2-oxoisovalerate dehydrogenase E1 component subunit beta: 141683563. Then: 3-Methyl-1-hydroxybutyl-ThPP + Enzyme N6-(lipoyl)lysine <=> [Dihydrolipoyllysine-residue (2-methylpropanoyl)transferase] S-(3-methylbutanoyl)dihydrolipoyllysine + Thiamin diphosphate (R07602, EC 1.2.4.4). Catalysed by 2-oxoisovalerate dehydrogenase E1 component subunit beta: 141683563.
